Fatty acid biosynthesis - Streptomyces sp. FR-008
KEGG pathway stfr00061
Organism: Streptomyces sp. FR-008 (Prokaryotes > Bacteria > Actinomycetota > Streptomyces)
Genes are placed on KEGG's reference pathway by orthology. The organism may not use every step.
Only part of this genome's gene assignments is listed here.
Class: Metabolism > Lipid metabolism

Reactions:
  Acetyl-[acyl-carrier protein] + Malonyl-[acyl-carrier protein] => Acetoacetyl-[acp]. Acetyl-[acyl-carrier protein] + Malonyl-[acyl-carrier protein] <=> Acetoacetyl-[acp] + CO2 + Acyl-carrier protein (R04355, EC 2.3.1.179). Catalysed by 3-oxoacyl-[acyl-carrier-protein] synthase II: SFR_5273.
  Butyryl-[acp] + Malonyl-[acyl-carrier protein] => 3-Oxohexanoyl-[acp]. Butyryl-[acp] + Malonyl-[acyl-carrier protein] <=> 3-Oxohexanoyl-[acp] + CO2 + Acyl-carrier protein (R04952, EC 2.3.1.179). Catalysed by 3-oxoacyl-[acyl-carrier-protein] synthase II: SFR_5273.
  Hexanoyl-[acp] + Malonyl-[acyl-carrier protein] => 3-Oxooctanoyl-[acp]. Hexanoyl-[acp] + Malonyl-[acyl-carrier protein] <=> 3-Oxooctanoyl-[acp] + CO2 + Acyl-carrier protein (R04957, EC 2.3.1.179). Catalysed by 3-oxoacyl-[acyl-carrier-protein] synthase II: SFR_5273.
  Octanoyl-[acp] + Malonyl-[acyl-carrier protein] => 3-Oxodecanoyl-[acp]. Octanoyl-[acp] + Malonyl-[acyl-carrier protein] <=> 3-Oxodecanoyl-[acp] + CO2 + Acyl-carrier protein (R04960, EC 2.3.1.179). Catalysed by 3-oxoacyl-[acyl-carrier-protein] synthase II: SFR_5273.
  Decanoyl-[acp] + Malonyl-[acyl-carrier protein] => 3-Oxododecanoyl-[acp]. Decanoyl-[acp] + Malonyl-[acyl-carrier protein] <=> 3-Oxododecanoyl-[acp] + CO2 + Acyl-carrier protein (R04963, EC 2.3.1.179). Catalysed by 3-oxoacyl-[acyl-carrier-protein] synthase II: SFR_5273.
  Dodecanoyl-[acyl-carrier protein] + Malonyl-[acyl-carrier protein] => 3-Oxotetradecanoyl-[acp]. Dodecanoyl-[acyl-carrier protein] + Malonyl-[acyl-carrier protein] <=> 3-Oxotetradecanoyl-[acp] + CO2 + Acyl-carrier protein (R04726, EC 2.3.1.179). Catalysed by 3-oxoacyl-[acyl-carrier-protein] synthase II: SFR_5273.
  Tetradecanoyl-[acp] + Malonyl-[acyl-carrier protein] => 3-Oxohexadecanoyl-[acp]. Tetradecanoyl-[acp] + Malonyl-[acyl-carrier protein] <=> 3-Oxohexadecanoyl-[acp] + CO2 + Acyl-carrier protein (R04968, EC 2.3.1.179). Catalysed by 3-oxoacyl-[acyl-carrier-protein] synthase II: SFR_5273.
  Acetyl-CoA <=> Malonyl-CoA. ATP + Acetyl-CoA + HCO3- <=> ADP + Orthophosphate + Malonyl-CoA (R00742, EC 6.4.1.2). Catalysed by acetyl-CoA/propionyl-CoA/long-chain acyl-CoA carboxylase, biotin carboxylase, biotin carboxyl carrier protein: SFR_4726.
  Acyl-[acyl-carrier protein] + Malonyl-[acyl-carrier protein] => 3-Oxoacyl-[acyl-carrier protein]. Acyl-[acyl-carrier protein] + Malonyl-[acyl-carrier protein] <=> 3-Oxoacyl-[acyl-carrier protein] + CO2 + Acyl-carrier protein (R02768, EC 2.3.1.179). Catalysed by 3-oxoacyl-[acyl-carrier-protein] synthase II: SFR_5273.
  Hexadecanoyl-[acp] + Malonyl-[acyl-carrier protein] => 3-Oxostearoyl-[acp]. Hexadecanoyl-[acp] + Malonyl-[acyl-carrier protein] <=> 3-Oxostearoyl-[acp] + Acyl-carrier protein + CO2 (R07762, EC 2.3.1.179). Catalysed by 3-oxoacyl-[acyl-carrier-protein] synthase II: SFR_5273.
  Octadecanoyl-[acyl-carrier protein] => Oleoyl-[acyl-carrier protein]. Octadecanoyl-[acyl-carrier protein] + 2 Reduced ferredoxin + Oxygen + 2 H+ <=> Oleoyl-[acyl-carrier protein] + 2 Oxidized ferredoxin + 2 H2O (R03370, EC 1.14.19.2). Catalysed by acyl-[acyl-carrier protein] desaturase: SFR_0620.
  Hexadecanoyl-[acp] => Hexadecenoyl-[acyl-carrier protein]. Hexadecanoyl-[acp] + 2 Reduced ferredoxin + Oxygen + 2 H+ <=> Hexadecenoyl-[acyl-carrier protein] + 2 Oxidized ferredoxin + 2 H2O (R08161, EC 1.14.19.2). Catalysed by acyl-[acyl-carrier protein] desaturase: SFR_0620.
